One subsystem of AGORA2 Bacillus cereus BAG5X12 1, a genome-scale metabolic model of Bacillus cereus BAG5X12 1, version 2.01: 5 reactions and 4 genes.

1. UDP-apiose:apigenin 7-O-beta-D-glucoside 2-O-beta-D-apiofuranosyltransferase
   Apigenin 7-O-beta-D-glucoside + UDP-apiose <-> Apigenin 7-O-[beta-D-apiosyl-(1->2)-beta-D-glucoside] + proton + UDP  (cytosol)
   Genes: IEG_RS02715

2. Beta-2-1 fructan degradation, extracellular, EC 3.2.1.65
   2 Water + Kestose (2 fru, 1 glc inulin-type fructo-oligosaccharide) -> 2 D-Fructose + D-glucose  (extracellular space)

3. Beta-2-1 fructan degradation, extracellular, EC 3.2.1.65
   4 Water + Kestopentaose (4 fru, 1 glc inulin-type fructo-oligosaccharide) -> 4 D-Fructose + D-glucose  (extracellular space)

4. Beta-2-1 fructan degradation, extracellular, EC 3.2.1.65
   3 Water + Kestotetraose (3 fru, 1 glc inulin-type fructo-oligosaccharide) -> 3 D-Fructose + D-glucose  (extracellular space)

5. sucrose hydrolyzing enzyme, EC 3.2.1.26
   Water + Sucrose -> D-Fructose + D-glucose  (cytosol)
   Genes: WP_002101282.1 or IEG_RS04755 or WP_001044703.1

Genes: IEG_RS02715, WP_002101282.1, IEG_RS04755, WP_001044703.1

Subsystem: Plant polysaccharide degradation